Biosynthesis of secondary metabolites - Streptomyces roseirectus (part 3 of 4)
KEGG pathway sroi01110
Organism: Streptomyces roseirectus (Prokaryotes > Bacteria > Actinomycetota > Streptomyces)
Projected from a reference pathway through KEGG orthologs, so not all of it need apply to this organism.

Further reactions
- Propanoyl-CoA + Acetyl-CoA <=> 2-Methylacetoacetyl-CoA. Propanoyl-CoA + Acetyl-CoA <=> CoA + 2-Methylacetoacetyl-CoA (R00927, EC 2.3.1.16). Catalysed by acetyl-CoA acyltransferase: IAG44_09090, IAG44_33970.
- cis-beta-D-Glucosyl-2-hydroxycinnamate <=> cis-2-Hydroxycinnamate. cis-beta-D-Glucosyl-2-hydroxycinnamate + H2O <=> cis-2-Hydroxycinnamate + D-Glucose (R04998, EC 3.2.1.21). Catalysed by beta-glucosidase: IAG44_03030, IAG44_10740, IAG44_15945, IAG44_19600, IAG44_34020, IAG44_37630; beta-glucosidase: IAG44_19570, IAG44_25940, IAG44_27545.
- Acetaldehyde <=> Acetate. Acetaldehyde + NADP+ + H2O <=> Acetate + NADPH + H+ (R00711, EC 1.2.1.-). Catalysed by aldehyde dehydrogenase: IAG44_01555, IAG44_34570.
- Malonyl-CoA <=> Dodecanoyl-[acyl-carrier protein]. Malonyl-CoA + Acetyl-CoA <=> Dodecanoyl-[acyl-carrier protein] (R11671). Catalysed by 3-oxoacyl-[acyl-carrier protein] reductase: IAG44_01205, IAG44_02960, IAG44_03055, IAG44_03515, IAG44_09595, IAG44_09645, IAG44_10400, IAG44_11620, IAG44_16720, IAG44_31260, fabG (IAG44_31345), fabG (IAG44_33850), IAG44_40285, IAG44_40525, IAG44_41390, IAG44_41400; [acyl-carrier-protein] S-malonyltransferase: IAG44_28195, IAG44_35885, IAG44_37650; dodecanoy-ACP synthase: IAG44_05495; dodecanoy-ACP synthase: IAG44_04900, IAG44_05505; acyl carrier protein: IAG44_05500.
- 7,9,12-Decaketide intermediate 3 <=> UWM6 (R09340). Catalysed by cyclase: IAG44_41425.
- UWM6 <=> Rabelomycin (R09341). Catalysed by bifunctional hydroxylase/dehydrase: IAG44_41420.
- Rabelomycin <=> 11-Deoxylandomycinone (R09346). Catalysed by bifunctional oxygenase/reductase: IAG44_41455.
- L-Aspartate <=> Oxaloacetate. L-Aspartate + 2-Oxoglutarate <=> Oxaloacetate + L-Glutamate (R00355, EC 2.6.1.1). Catalysed by aspartate aminotransferase: IAG44_16160.
- Phosphoenolpyruvate + Glycerone <=> Pyruvate + Glycerone phosphate (R01012, EC 2.7.1.121). Catalysed by phosphoenolpyruvate---glycerone phosphotransferase subunit DhaK: dhaK (IAG44_03195).
- Glycerone phosphate <=> sn-Glycerol 1-phosphate. sn-Glycerol 1-phosphate + NAD+ <=> Glycerone phosphate + NADH + H+ (R05679, EC 1.1.1.261). Catalysed by glycerol-1-phosphate dehydrogenase [NAD(P)+]: IAG44_06245.
- Glycerone phosphate <=> sn-Glycerol 1-phosphate. sn-Glycerol 1-phosphate + NADP+ <=> Glycerone phosphate + NADPH + H+ (R05680, EC 1.1.1.261). Catalysed by glycerol-1-phosphate dehydrogenase [NAD(P)+]: IAG44_06245.
- Pyruvate <=> Phosphoenolpyruvate. ATP + Pyruvate <=> ADP + Phosphoenolpyruvate (R00200, EC 2.7.1.40). Catalysed by pyruvate kinase: pyk (IAG44_12040), pyk (IAG44_30155).
- Pyruvate <=> Acetyl-CoA. Pyruvate + CoA + NAD+ <=> Acetyl-CoA + CO2 + NADH + H+ (R00209, EC 1.2.1.104). Catalysed by pyruvate dehydrogenase E1 component: aceE (IAG44_28250), aceE (IAG44_29250); dihydrolipoyl dehydrogenase: lpdA; pyruvate dehydrogenase E2 component (dihydrolipoyllysine-residue acetyltransferase): sucB (IAG44_29260).
- Pyruvate <=> Acetyl-CoA. 2 Reduced ferredoxin + Acetyl-CoA + CO2 + 2 H+ <=> 2 Oxidized ferredoxin + Pyruvate + CoA (R01196, EC 1.2.7.1, 1.2.7.11). Catalysed by pyruvate ferredoxin oxidoreductase alpha subunit: porA (IAG44_01520); pyruvate ferredoxin oxidoreductase beta subunit: IAG44_01525; pyruvate ferredoxin oxidoreductase gamma subunit: IAG44_01515; 2-oxoglutarate/2-oxoacid ferredoxin oxidoreductase subunit alpha: IAG44_16415; 2-oxoglutarate/2-oxoacid ferredoxin oxidoreductase subunit beta: IAG44_16420.
- Oxaloacetate <=> Phosphoenolpyruvate. GTP + Oxaloacetate <=> GDP + Phosphoenolpyruvate + CO2 (R00431, EC 4.1.1.32). Catalysed by phosphoenolpyruvate carboxykinase (GTP): IAG44_14400.
- Oxaloacetate <=> Phosphoenolpyruvate. ITP + Oxaloacetate <=> IDP + Phosphoenolpyruvate + CO2 (R00726, EC 4.1.1.32). Catalysed by phosphoenolpyruvate carboxykinase (GTP): IAG44_14400.
- 4-Coumarate <=> 4-Hydroxystyrene. 4-Coumarate <=> 4-Hydroxystyrene + CO2 (R02952, EC 4.1.1.102). Catalysed by flavin prenyltransferase: IAG44_00890, IAG44_16755.
- Sinapyl alcohol <=> Syringyl lignin (R03919, EC 1.11.1.21). Catalysed by catalase-peroxidase: katG (IAG44_16805).
- 3,4-Dihydroxy-L-phenylalanine <=> Dopamine. 3,4-Dihydroxy-L-phenylalanine <=> Dopamine + CO2 (R02080, EC 4.1.1.28). Catalysed by aromatic-L-amino-acid/L-tryptophan decarboxylase: IAG44_40920.
- Dopamine <=> 3,4-Dihydroxyphenylacetaldehyde. Dopamine + H2O + Oxygen <=> 3,4-Dihydroxyphenylacetaldehyde + Ammonia + Hydrogen peroxide (R04300, EC 1.4.3.4). Catalysed by monoamine oxidase: IAG44_00275, IAG44_23355.
- 4-Hydroxyphenylglyoxylate <=> L-4-Hydroxyphenylglycine. 4-Hydroxyphenylglyoxylate + L-Tyrosine <=> L-4-Hydroxyphenylglycine + 3-(4-Hydroxyphenyl)pyruvate (R06626, EC 2.6.1.103). Catalysed by (S)-3,5-dihydroxyphenylglycine transaminase: IAG44_40620.
- L-Tyrosine <=> 3,4-Dihydroxy-L-phenylalanine. L-Tyrosine + Oxygen <=> 3,4-Dihydroxy-L-phenylalanine + H2O (R00731, EC 1.14.18.1). Catalysed by tyrosinase: IAG44_26605.
- L-Tyrosine <=> 3-(4-Hydroxyphenyl)pyruvate. L-Tyrosine + 2-Oxoglutarate <=> 3-(4-Hydroxyphenyl)pyruvate + L-Glutamate (R00734, EC 2.6.1.1, 2.6.1.9). Catalysed by aspartate aminotransferase: IAG44_16160; histidinol-phosphate aminotransferase: hisC, IAG44_29935, IAG44_31115.
- L-Tyrosine <=> Tyramine. L-Tyrosine <=> Tyramine + CO2 (R00736, EC 4.1.1.28). Catalysed by aromatic-L-amino-acid/L-tryptophan decarboxylase: IAG44_40920.
- Tyramine <=> Dopamine. Tyramine + Oxygen + NADH + H+ <=> Dopamine + NAD+ + H2O (R02383, EC 1.14.18.1). Catalysed by tyrosinase: IAG44_26605.
- Coniferyl alcohol <=> Guaiacyl lignin (R02596, EC 1.11.1.21). Catalysed by catalase-peroxidase: katG.
- 4-Coumaryl alcohol <=> p-Hydroxyphenyl lignin (R04007, EC 1.11.1.21). Catalysed by catalase-peroxidase: katG.
- Isopentenyl diphosphate + Geranyl diphosphate <=> 2-cis,6-trans-Farnesyl diphosphate. Geranyl diphosphate + Isopentenyl diphosphate <=> 2-cis,6-trans-Farnesyl diphosphate + Diphosphate (R08528, EC 2.5.1.68). Catalysed by short-chain Z-isoprenyl diphosphate synthase: IAG44_14180.
- Dimethylallyl diphosphate <=> tRNA containing 6-isopentenyladenosine. Dimethylallyl diphosphate + tRNA adenine <=> Diphosphate + tRNA containing 6-isopentenyladenosine (R01122, EC 2.5.1.75). Catalysed by tRNA dimethylallyltransferase: miaA (IAG44_10235).
- Dimethylallyl diphosphate <=> 1-Hydroxy-2-methyl-2-butenyl 4-diphosphate. Dimethylallyl diphosphate + 2 Oxidized ferredoxin + H2O <=> 1-Hydroxy-2-methyl-2-butenyl 4-diphosphate + 2 Reduced ferredoxin + 2 H+ (R08210, EC 1.17.7.4). Catalysed by 4-hydroxy-3-methylbut-2-en-1-yl diphosphate reductase: ispH, IAG44_14015.
- Chorismate <=> 3-[(1-Carboxyvinyl)oxy]benzoate. Chorismate <=> 3-[(1-Carboxyvinyl)oxy]benzoate + H2O (R10666, EC 4.2.1.151). Catalysed by chorismate dehydratase: IAG44_16670.
- 3-[(1-Carboxyvinyl)oxy]benzoate <=> 6-Amino-6-deoxyfutalosine. S-Adenosyl-L-methionine + 3-[(1-Carboxyvinyl)oxy]benzoate + H2O <=> 6-Amino-6-deoxyfutalosine + L-Methionine + HCO3- (R10667, EC 2.5.1.120). Catalysed by aminodeoxyfutalosine synthase: mqnE (IAG44_16745).
- Dehypoxanthine futalosine <=> Cyclic dehypoxanthine futalosine. Dehypoxanthine futalosine + S-Adenosyl-L-methionine <=> Cyclic dehypoxanthine futalosine + 5'-Deoxyadenosine + L-Methionine (R08588, EC 1.21.98.1). Catalysed by cyclic dehypoxanthinyl futalosine synthase: mqnC (IAG44_16655).
- Cyclic dehypoxanthine futalosine <=> 1,4-Dihydroxy-6-naphthoate. Cyclic dehypoxanthine futalosine <=> 1,4-Dihydroxy-6-naphthoate + Glycerone (R08589, EC 4.1.99.29). Catalysed by 5,8-dihydroxy-2-naphthoate synthase: IAG44_22940.
- Menaquinone <=> Menaquinol. Menaquinone + H+ + NADH <=> Menaquinol + NAD+ (R02964, EC 1.6.5.2). Catalysed by NAD(P)H dehydrogenase (quinone): IAG44_00025; NAD(P)H dehydrogenase (quinone): IAG44_35470; NAD(P)H dehydrogenase (quinone): IAG44_16430.
- 6-Amino-6-deoxyfutalosine <=> Futalosine. 6-Amino-6-deoxyfutalosine + H2O <=> Futalosine + Ammonia (R10695, EC 3.5.4.40). Catalysed by aminodeoxyfutalosine deaminase: IAG44_10820.
- Futalosine <=> Dehypoxanthine futalosine. Futalosine + H2O <=> Dehypoxanthine futalosine + Hypoxanthine (R08587, EC 3.2.2.26). Catalysed by futalosine hydrolase: IAG44_22945.
- (1R,6R)-1,4,5,5a,6,9-Hexahydrophenazine-1,6-dicarboxylate <=> (1R,10aS)-1,4,10,10a-Tetrahydrophenazine-1,6-dicarboxylate. (1R,6R)-1,4,5,5a,6,9-Hexahydrophenazine-1,6-dicarboxylate + Oxygen <=> (1R,10aS)-1,4,10,10a-Tetrahydrophenazine-1,6-dicarboxylate + Hydrogen peroxide (R11489, EC 1.10.3.16). Catalysed by dihydrophenazinedicarboxylate synthase: phzG.
- (1R,10aS)-1,4,10,10a-Tetrahydrophenazine-1,6-dicarboxylate <=> (5aS)-5,5a-Dihydrophenazine-1,6-dicarboxylate. (1R,10aS)-1,4,10,10a-Tetrahydrophenazine-1,6-dicarboxylate + Oxygen <=> (5aS)-5,5a-Dihydrophenazine-1,6-dicarboxylate + Hydrogen peroxide (R11490, EC 1.10.3.16). Catalysed by dihydrophenazinedicarboxylate synthase: phzG.
- (2S,3S)-2,3-Dihydro-2,3-dihydroxybenzoate <=> 2,3-Dihydroxybenzoate. (2S,3S)-2,3-Dihydro-2,3-dihydroxybenzoate + NAD+ <=> 2,3-Dihydroxybenzoate + NADH + H+ (R01505, EC 1.3.1.28). Catalysed by 2,3-dihydro-2,3-dihydroxybenzoate dehydrogenase: IAG44_13950, IAG44_38375.
- 2,3-Dihydroxybenzoate <=> Enterochelin. 6 ATP + 3 2,3-Dihydroxybenzoate + 3 L-Serine <=> Enterochelin + 6 AMP + 6 Diphosphate (R07644, EC 6.3.2.14). Catalysed by 2,3-dihydroxybenzoate---[aryl-carrier protein] ligase: IAG44_38715.
- Isochorismate <=> Salicylate. Isochorismate <=> Salicylate + Pyruvate (R06602, EC 4.2.99.21). Catalysed by salicylate synthetase: IAG44_38720.
- Phylloquinol <=> Phylloquinone. Phylloquinone + NADH + H+ <=> Phylloquinol + NAD+ (R03816, EC 1.6.5.2). Catalysed by NAD(P)H dehydrogenase (quinone): IAG44_00025; NAD(P)H dehydrogenase (quinone): IAG44_35470; NAD(P)H dehydrogenase (quinone): IAG44_16430.
- L-Valine <=> 3-Methyl-2-oxobutanoic acid. L-Valine + Pyruvate <=> 3-Methyl-2-oxobutanoic acid + L-Alanine (R01215, EC 2.6.1.66). Catalysed by alanine-synthesizing transaminase: IAG44_08015, IAG44_14345.
- L-Valine <=> 3-Methyl-2-oxobutanoic acid. L-Valine + H2O + NAD+ <=> 3-Methyl-2-oxobutanoic acid + Ammonia + NADH + H+ (R01434, EC 1.4.1.23, 1.4.1.9). Catalysed by leucine dehydrogenase: IAG44_00595; valine dehydrogenase (NAD+): IAG44_21765.
- L-Isoleucine <=> (S)-3-Methyl-2-oxopentanoic acid. L-Isoleucine + NAD+ + H2O <=> (S)-3-Methyl-2-oxopentanoic acid + Ammonia + NADH + H+ (R02196, EC 1.4.1.9). Catalysed by leucine dehydrogenase: IAG44_00595.
- 2-Oxoglutarate <=> Succinyl-CoA. 2 Reduced ferredoxin + Succinyl-CoA + CO2 + 2 H+ <=> 2 Oxidized ferredoxin + 2-Oxoglutarate + CoA (R01197, EC 1.2.7.11, 1.2.7.3). Catalysed by 2-oxoglutarate/2-oxoacid ferredoxin oxidoreductase subunit alpha: IAG44_16415; 2-oxoglutarate/2-oxoacid ferredoxin oxidoreductase subunit beta: IAG44_16420.
- 2-Oxoglutarate <=> Succinyl-CoA. 2-Oxoglutarate + CoA + NAD+ <=> Succinyl-CoA + CO2 + NADH + H+ (R08549, EC 1.2.1.105). Catalysed by dihydrolipoyl dehydrogenase: lpdA; multifunctional 2-oxoglutarate metabolism enzyme: IAG44_12895.
- L-Glutamate <=> 2-Oxoglutarate. 2 L-Glutamate + NADP+ <=> L-Glutamine + 2-Oxoglutarate + NADPH + H+ (R00114, EC 1.4.1.13). Catalysed by glutamate synthase (NADPH) large chain: gltB (IAG44_30075); glutamate synthase (NADPH) small chain: IAG44_30080, IAG44_30395.
- L-Glutamate <=> L-Glutamyl 5-phosphate. ATP + L-Glutamate <=> ADP + L-Glutamyl 5-phosphate (R00239, EC 2.7.2.11). Catalysed by glutamate 5-kinase: IAG44_27235.
- L-Glutamate <=> N-Acetyl-L-glutamate. Acetyl-CoA + L-Glutamate <=> CoA + N-Acetyl-L-glutamate (R00259, EC 2.3.1.1). Catalysed by amino-acid N-acetyltransferase: IAG44_17255; glutamate N-acetyltransferase / amino-acid N-acetyltransferase: argJ (IAG44_32630).
- N-Acetyl-L-glutamate <=> N-Acetyl-L-glutamate 5-phosphate. ATP + N-Acetyl-L-glutamate <=> ADP + N-Acetyl-L-glutamate 5-phosphate (R02649, EC 2.7.2.8). Catalysed by acetylglutamate kinase: argB (IAG44_04210), argB (IAG44_32635).
- L-Glutamate + L-Aspartate 4-semialdehyde <=> 2-Oxoglutarate + L-2,4-Diaminobutanoate (R06977, EC 2.6.1.76). Catalysed by diaminobutyrate-2-oxoglutarate transaminase: ectB (IAG44_03295), IAG44_10200.
- Links L-2,4-Diaminobutanoate and 1,3-Diaminopropane. L-2,4-Diaminobutanoate <=> 1,3-Diaminopropane + CO2 (R07650, EC 4.1.1.86). Catalysed by L-2,4-diaminobutyrate decarboxylase: desA, IAG44_30130.
- Uroporphyrinogen I <=> Coproporphyrinogen I. Uroporphyrinogen I <=> Coproporphyrinogen I + 4 CO2 (R04972, EC 4.1.1.37). Catalysed by uroporphyrinogen decarboxylase: hemE.
- Coproporphyrinogen III <=> Coproporphyrin III. Coproporphyrinogen III + 3 Oxygen <=> Coproporphyrin III + 3 Hydrogen peroxide (R04178, EC 1.3.3.15). Catalysed by protoporphyrinogen/coproporphyrinogen III oxidase: hemG.
- Protoporphyrin <=> Magnesium protoporphyrin. ATP + Protoporphyrin + Magnesium cation + H2O <=> ADP + Orthophosphate + Magnesium protoporphyrin + 2 H+ (R03877, EC 6.6.1.1). Catalysed by magnesium chelatase subunit D: IAG44_31165.
- Heme <=> Heme O. Heme + H2O + trans,trans-Farnesyl diphosphate <=> Heme O + Diphosphate (R07411, EC 2.5.1.141). Catalysed by heme o synthase: IAG44_30620.
- Heme O <=> Heme A. Heme O + H2O + 2 Acceptor <=> Heme A + 2 Reduced acceptor (R07412, EC 1.17.99.9). Catalysed by heme a synthase: IAG44_30635.
- Heme <=> Biliverdin. Heme + 6 Reduced ferredoxin + 3 Oxygen + 6 H+ <=> Biliverdin + Fe2+ + CO + 6 Oxidized ferredoxin + 3 H2O (R11579, EC 1.14.15.20). Catalysed by heme oxygenase (biliverdin-producing, ferredoxin): IAG44_27705, IAG44_28835.
- 3-Phospho-D-glycerate <=> 3-Phospho-D-glyceroyl phosphate. ATP + 3-Phospho-D-glycerate <=> ADP + 3-Phospho-D-glyceroyl phosphate (R01512, EC 2.7.2.3). Catalysed by phosphoglycerate kinase: IAG44_30570, pgk (IAG44_40210).
- 3-Phospho-D-glycerate <=> 3-Phosphonooxypyruvate. 3-Phospho-D-glycerate + NAD+ <=> 3-Phosphonooxypyruvate + NADH + H+ (R01513, EC 1.1.1.95). Catalysed by D-3-phosphoglycerate dehydrogenase / 2-oxoglutarate reductase: IAG44_11475, IAG44_40220.
- L-Serine <=> Pyruvate. L-Serine <=> Pyruvate + Ammonia (R00220, EC 4.3.1.17, 4.3.1.19). Catalysed by L-serine dehydratase: IAG44_02105, IAG44_11730; threonine dehydratase: IAG44_14510.
- L-Serine <=> O-Phospho-L-serine. O-Phospho-L-serine + H2O <=> L-Serine + Orthophosphate (R00582, EC 3.1.3.3). Catalysed by phosphoserine phosphatase: serB (IAG44_31380).
- O-Phospho-L-serine <=> 3-Phosphonooxypyruvate. O-Phospho-L-serine + 2-Oxoglutarate <=> 3-Phosphonooxypyruvate + L-Glutamate (R04173, EC 2.6.1.52). Catalysed by phosphoserine aminotransferase: serC (IAG44_23085).
- L-Serine <=> L-Cysteine. L-Serine + Hydrogen sulfide <=> L-Cysteine + H2O (R00891, EC 4.2.1.22). Catalysed by cystathionine beta-synthase: IAG44_24625.
- L-Serine <=> L-Cystathionine. L-Serine + L-Homocysteine <=> L-Cystathionine + H2O (R01290, EC 4.2.1.22). Catalysed by cystathionine beta-synthase: IAG44_24625.
- L-Cystathionine <=> L-Cysteine. L-Cystathionine + H2O <=> L-Cysteine + Ammonia + 2-Oxobutanoate (R01001, EC 4.4.1.1). Catalysed by cystathionine gamma-lyase: IAG44_20910.
- L-Cystathionine <=> L-Homocysteine. L-Cystathionine + H2O <=> L-Homocysteine + Ammonia + Pyruvate (R01286, EC 4.4.1.13). Catalysed by cysteine-S-conjugate beta-lyase: IAG44_00550, IAG44_00635.
- L-Homocysteine <=> L-Methionine. 5-Methyltetrahydrofolate + L-Homocysteine <=> Tetrahydrofolate + L-Methionine (R00946, EC 2.1.1.13). Catalysed by 5-methyltetrahydrofolate--homocysteine methyltransferase: metH (IAG44_32225).
- 2-(2'-Methylthio)ethylmalic acid <=> 3-(2'-Methylthio)ethylmalic acid (R08620, EC 4.2.1.170). Catalysed by 3-isopropylmalate/(R)-2-methylmalate dehydratase large subunit: leuC.
- 2-Oxo-5-methylthiopentanoic acid <=> Homomethionine. 2-Oxo-5-methylthiopentanoic acid + L-Amino acid <=> Homomethionine + 2-Oxo acid (R08622, EC 2.6.1.-). Catalysed by branched-chain amino acid aminotransferase: IAG44_01900, IAG44_11420, IAG44_32860.
- L-Homocysteine <=> L-Methionine. 5-Methyltetrahydropteroyltri-L-glutamate + L-Homocysteine <=> Tetrahydropteroyltri-L-glutamate + L-Methionine (R04405, EC 2.1.1.14). Catalysed by 5-methyltetrahydropteroyltriglutamate--homocysteine methyltransferase: metE (IAG44_35570).
- L-Homocysteine <=> L-Methionine. S-Methyl-L-methionine + L-Homocysteine <=> 2 L-Methionine (R11063, EC 2.1.1.10). Catalysed by homocysteine S-methyltransferase: mmuM (IAG44_08400).
- D-Glycerate <=> 2-Phospho-D-glycerate. D-Glycerate + ATP <=> 2-Phospho-D-glycerate + ADP (R08572, EC 2.7.1.165). Catalysed by glycerate 2-kinase: IAG44_07440.
- 2-Phospho-D-glycerate <=> Phosphoenolpyruvate. 2-Phospho-D-glycerate <=> Phosphoenolpyruvate + H2O (R00658, EC 4.2.1.11). Catalysed by enolase 1/2/3: eno (IAG44_03345), eno (IAG44_24505).
- 2-Phospho-D-glycerate <=> 3-Phospho-D-glycerate (R01518, EC 5.4.2.11). Catalysed by 2,3-bisphosphoglycerate-dependent phosphoglycerate mutase: IAG44_22415.
- Ammonia <=> L-Glutamine. L-Glutamine + H2O <=> L-Glutamate + Ammonia (R00256, EC 3.5.1.2, 6.3.5.5). Catalysed by carbamoyl-phosphate synthase large subunit: carB; carbamoyl-phosphate synthase small subunit: carA; phosphoribosylformylglycinamidine synthase subunit PurQ / glutaminase: purQ (IAG44_21720).
- Acarbose <=> Acarbose 7IV-phosphate. ATP + Acarbose <=> ADP + Acarbose 7IV-phosphate (R11184, EC 2.7.1.187). Catalysed by acarbose 7IV-phosphotransferase: IAG44_06300.
- L-Proline <=> (S)-1-Pyrroline-5-carboxylate. L-Proline + NAD+ <=> (S)-1-Pyrroline-5-carboxylate + NADH + H+ (R01248, EC 1.5.1.2). Catalysed by pyrroline-5-carboxylate reductase: proC (IAG44_17110).
- L-Proline <=> (S)-1-Pyrroline-5-carboxylate. L-Proline + NADP+ <=> (S)-1-Pyrroline-5-carboxylate + NADPH + H+ (R01251, EC 1.5.1.2). Catalysed by pyrroline-5-carboxylate reductase: proC.
- L-Proline <=> (S)-1-Pyrroline-5-carboxylate. L-Proline + Quinone <=> (S)-1-Pyrroline-5-carboxylate + Hydroquinone (R01253, EC 1.5.5.2). Catalysed by proline dehydrogenase: IAG44_11445.
- ATP + Glycerol <=> ADP + sn-Glycerol 3-phosphate (R00847, EC 2.7.1.30). Catalysed by glycerol kinase: glpK (IAG44_32205), glpK (IAG44_33565).
- Links sn-Glycerol 3-phosphate and Glycerol. sn-Glycerol 3-phosphate + H2O <=> Glycerol + Orthophosphate (R00841, EC 3.1.3.21). Catalysed by glycerol-1-phosphatase: IAG44_31490.
- Links D-Glyceraldehyde and D-Glycerate. D-Glyceraldehyde + NAD+ + H2O <=> D-Glycerate + NADH + H+ (R01752, EC 1.2.1.3). Catalysed by aldehyde dehydrogenase (NAD+): IAG44_02745, IAG44_14760, IAG44_17455, IAG44_28515, IAG44_36410.
- Links Triacylglycerol and 1,2-Diacyl-sn-glycerol. Triacylglycerol + H2O <=> 1,2-Diacyl-sn-glycerol + Fatty acid (R02250, EC 3.1.1.3). Catalysed by triacylglycerol lipase: IAG44_34195.
- CDP-diacylglycerol <=> Phosphatidylserine. CDP-diacylglycerol + L-Serine <=> CMP + Phosphatidylserine (R01800, EC 2.7.8.8). Catalysed by CDP-diacylglycerol---serine O-phosphatidyltransferase: pssA (IAG44_07435).
- Phosphatidylserine <=> Phosphatidylethanolamine. Phosphatidylserine <=> Phosphatidylethanolamine + CO2 (R02055, EC 4.1.1.65). Catalysed by phosphatidylserine decarboxylase: IAG44_07430.
- Phosphatidate <=> CDP-diacylglycerol. CTP + Phosphatidate <=> Diphosphate + CDP-diacylglycerol (R01799, EC 2.7.7.41). Catalysed by phosphatidate cytidylyltransferase: IAG44_10935.
- Phosphatidate <=> 1-Acyl-sn-glycerol 3-phosphate. Phosphatidate + CoA <=> 1-Acyl-sn-glycerol 3-phosphate + Acyl-CoA (R02241, EC 2.3.1.51). Catalysed by 1-acyl-sn-glycerol-3-phosphate acyltransferase: IAG44_04880, IAG44_29575, IAG44_31620, IAG44_32735, IAG44_34305.
- Phosphatidylcholine <=> 1,2-Diacyl-sn-glycerol. Phosphatidylcholine + H2O <=> 1,2-Diacyl-sn-glycerol + Choline phosphate (R01312, EC 3.1.4.3). Catalysed by phospholipase C: IAG44_04050, IAG44_06490, IAG44_37395.
- Links Triacylglycerol and 1,2-Diacyl-sn-glycerol. Triacylglycerol + CoA <=> 1,2-Diacyl-sn-glycerol + Acyl-CoA (R02251, EC 2.3.1.20). Catalysed by wax synthase / diacylglycerol O-acyltransferase: IAG44_35050, IAG44_39675.
- Phosphatidylethanolamine <=> 1,2-Diacyl-sn-glycerol. Phosphatidylethanolamine + H2O <=> 1,2-Diacyl-sn-glycerol + Ethanolamine phosphate (R02052, EC 3.1.4.3). Catalysed by phospholipase C: IAG44_04050, IAG44_06490, IAG44_37395.
- Phosphatidylethanolamine <=> Phosphatidyl-N-methylethanolamine. S-Adenosyl-L-methionine + Phosphatidylethanolamine <=> S-Adenosyl-L-homocysteine + Phosphatidyl-N-methylethanolamine (R02056, EC 2.1.1.17). Catalysed by phosphatidylethanolamine/phosphatidyl-N-methylethanolamine N-methyltransferase: IAG44_03470.
- Phosphatidyl-N-methylethanolamine <=> Phosphatidyl-N-dimethylethanolamine. S-Adenosyl-L-methionine + Phosphatidyl-N-methylethanolamine <=> S-Adenosyl-L-homocysteine + Phosphatidyl-N-dimethylethanolamine (R03424, EC 2.1.1.71). Catalysed by phosphatidylethanolamine/phosphatidyl-N-methylethanolamine N-methyltransferase: IAG44_03470.
- Phosphatidyl-N-dimethylethanolamine <=> Phosphatidylcholine. S-Adenosyl-L-methionine + Phosphatidyl-N-dimethylethanolamine <=> S-Adenosyl-L-homocysteine + Phosphatidylcholine (R01320, EC 2.1.1.71). Catalysed by phosphatidylethanolamine/phosphatidyl-N-methylethanolamine N-methyltransferase: IAG44_03470.
- ADP <=> ATP. ATP + NDP <=> ADP + Nucleoside triphosphate (R00331, EC 2.7.4.6). Catalysed by nucleoside-diphosphate kinase: IAG44_17705, IAG44_20430, ndk (IAG44_27105).
- L-Ornithine <=> L-Glutamate 5-semialdehyde. L-Ornithine + 2-Oxoglutarate <=> L-Glutamate 5-semialdehyde + L-Glutamate (R00667, EC 2.6.1.13). Catalysed by ornithine--oxo-acid transaminase: IAG44_06175, rocD (IAG44_34310).
- L-Glutamate 5-semialdehyde <=> L-Glutamyl 5-phosphate. L-Glutamate 5-semialdehyde + Orthophosphate + NADP+ <=> L-Glutamyl 5-phosphate + NADPH + H+ (R03313, EC 1.2.1.41). Catalysed by glutamate-5-semialdehyde dehydrogenase: IAG44_27245.
- N-Acetyl-L-glutamate 5-semialdehyde <=> N-Acetyl-L-glutamate 5-phosphate. N-Acetyl-L-glutamate 5-semialdehyde + Orthophosphate + NADP+ <=> N-Acetyl-L-glutamate 5-phosphate + NADPH + H+ (R03443, EC 1.2.1.38). Catalysed by N-acetyl-gamma-glutamyl-phosphate reductase: IAG44_32625, argC (IAG44_40215).
- S-Adenosylmethioninamine + Putrescine <=> Spermidine. S-Adenosylmethioninamine + Putrescine <=> 5'-Methylthioadenosine + Spermidine (R01920, EC 2.5.1.16). Catalysed by spermidine synthase: IAG44_18545.
- L-Ornithine <=> L-Proline. L-Ornithine <=> L-Proline + Ammonia (R00671, EC 4.3.1.12). Catalysed by arginine dihydrolase / ornithine cyclodeaminase: IAG44_34315.
- sn-Glycerol 3-phosphate <=> Glycerone phosphate. sn-Glycerol 3-phosphate + NAD+ <=> Glycerone phosphate + NADH + H+ (R00842, EC 1.1.1.94). Catalysed by glycerol-3-phosphate dehydrogenase (NAD(P)+): IAG44_11220.
- sn-Glycerol 3-phosphate <=> Glycerone phosphate. sn-Glycerol 3-phosphate + NADP+ <=> Glycerone phosphate + NADPH + H+ (R00844, EC 1.1.1.94). Catalysed by glycerol-3-phosphate dehydrogenase (NAD(P)+): IAG44_11220.
- sn-Glycerol 3-phosphate <=> Glycerone phosphate. sn-Glycerol 3-phosphate + FAD <=> Glycerone phosphate + FADH2 (R00848, EC 1.1.5.3). Catalysed by glycerol-3-phosphate dehydrogenase: IAG44_15540, IAG44_32200.
- D-Ribulose 5-phosphate <=> D-Xylulose 5-phosphate (R01529, EC 5.1.3.1). Catalysed by ribulose-phosphate 3-epimerase: rpe (IAG44_33260).
- 2-Polyprenyl-6-methoxy-1,4-benzoquinone <=> 2-Polyprenyl-3-methyl-6-methoxy-1,4-benzoquinone. 2-Polyprenyl-6-methoxy-1,4-benzoquinone + S-Adenosyl-L-methionine <=> 2-Polyprenyl-3-methyl-6-methoxy-1,4-benzoquinone + S-Adenosyl-L-homocysteine (R08774). Catalysed by demethylmenaquinone methyltransferase / 2-methoxy-6-polyprenyl-1,4-benzoquinol methylase: IAG44_16645.
- D-Fructose 6-phosphate <=> D-Fructose 1,6-bisphosphate. ATP + D-Fructose 6-phosphate <=> ADP + D-Fructose 1,6-bisphosphate (R00756, EC 2.7.1.11). Catalysed by ATP-dependent phosphofructokinase / diphosphate-dependent phosphofructokinase: IAG44_12025, IAG44_29590, IAG44_34355.
- D-Fructose 1,6-bisphosphate <=> Glycerone phosphate + D-Glyceraldehyde 3-phosphate (R01068, EC 4.1.2.13). Catalysed by fructose-bisphosphate aldolase, class II: IAG44_05165, fbaA (IAG44_18525).
- D-Glyceraldehyde 3-phosphate <=> Glycerone phosphate (R01015, EC 5.3.1.1). Catalysed by triosephosphate isomerase (TIM): IAG44_30575.
- D-Glyceraldehyde 3-phosphate <=> 3-Phospho-D-glyceroyl phosphate. D-Glyceraldehyde 3-phosphate + Orthophosphate + NAD+ <=> 3-Phospho-D-glyceroyl phosphate + NADH + H+ (R01061, EC 1.2.1.12). Catalysed by glyceraldehyde 3-phosphate dehydrogenase (phosphorylating): gap (IAG44_01605), IAG44_04590, gap (IAG44_22505), gap (IAG44_30565).
- D-Glyceraldehyde 3-phosphate + D-Fructose 6-phosphate <=> D-Erythrose 4-phosphate + D-Xylulose 5-phosphate. D-Fructose 6-phosphate + D-Glyceraldehyde 3-phosphate <=> D-Erythrose 4-phosphate + D-Xylulose 5-phosphate (R01067, EC 2.2.1.1). Catalysed by transketolase: IAG44_06060, IAG44_06065, IAG44_06700, IAG44_30615, IAG44_36380, IAG44_42045, IAG44_42050.
- D-Glyceraldehyde 3-phosphate + Sedoheptulose 7-phosphate <=> D-Xylulose 5-phosphate + D-Ribose 5-phosphate. Sedoheptulose 7-phosphate + D-Glyceraldehyde 3-phosphate <=> D-Ribose 5-phosphate + D-Xylulose 5-phosphate (R01641, EC 2.2.1.1). Catalysed by transketolase: IAG44_06060, IAG44_06065, IAG44_06700, IAG44_30615, IAG44_36380, IAG44_42045, IAG44_42050.
- D-Ribose 5-phosphate <=> 5-Phospho-alpha-D-ribose 1-diphosphate. ATP + D-Ribose 5-phosphate <=> AMP + 5-Phospho-alpha-D-ribose 1-diphosphate (R01049, EC 2.7.6.1). Catalysed by ribose-phosphate pyrophosphokinase: IAG44_24310, IAG44_36750.
- D-Ribose 5-phosphate <=> D-Ribulose 5-phosphate (R01056, EC 5.3.1.6). Catalysed by ribose 5-phosphate isomerase B: IAG44_27030, IAG44_36470.
- D-Glyceraldehyde 3-phosphate + Sedoheptulose 7-phosphate <=> D-Erythrose 4-phosphate + D-Fructose 6-phosphate. Sedoheptulose 7-phosphate + D-Glyceraldehyde 3-phosphate <=> D-Erythrose 4-phosphate + D-Fructose 6-phosphate (R08575, EC 2.2.1.2). Catalysed by transaldolase: tal (IAG44_06705), tal (IAG44_30610).
- D-Fructose 6-phosphate <=> D-Fructose 1,6-bisphosphate. D-Fructose 1,6-bisphosphate + H2O <=> D-Fructose 6-phosphate + Orthophosphate (R00762, EC 3.1.3.11). Catalysed by fructose-1,6-bisphosphatase II: glpX (IAG44_14050).
- D-Fructose 6-phosphate <=> D-Fructose 1,6-bisphosphate. Diphosphate + D-Fructose 6-phosphate <=> Orthophosphate + D-Fructose 1,6-bisphosphate (R00764, EC 2.7.1.90). Catalysed by ATP-dependent phosphofructokinase / diphosphate-dependent phosphofructokinase: IAG44_12025, IAG44_29590, IAG44_34355.
